Valine, leucine and isoleucine degradation in [Clostridium] leptum (metagenomic species pangenome msp_0340)
Subsystem of Gut microbiome atlas model msp_0340, a genome-scale metabolic model of [Clostridium] leptum (metagenomic species pangenome msp_0340). It holds 6 reactions.
The model file names no subsystems; reactions are grouped by the subsystem or pathway that their identifiers have in BiGG, VMH, KEGG or MetaCyc, so a group may be only a fragment of its pathway.

- 2-Oxoglutarate + L-Leucine <=> L-Glutamate + 4MOP in the cytosol. L-Leucine:2-oxoglutarate aminotransferase (EC 2.6.1.42, 2.6.1.6, 2.6.1.67), no gene assigned.
- 2-Oxoglutarate + L-Valine <=> L-Glutamate + 3-Methyl-2-oxobutanoate in the cytosol. L-Valine:2-oxoglutarate aminotransferase (EC 2.6.1.42, 2.6.1.6), no gene assigned.
- 2-Oxoglutarate + L-Isoleucine <=> L-Glutamate + 3MOP in the cytosol. L-Isoleucine:2-oxoglutarate aminotransferase (EC 2.6.1.42), no gene assigned.
- 2-Oxoglutarate + L-3-Amino-isobutyrate <=> L-Glutamate + 3-Oxo-2-methylpropanoate in the cytosol. L-3-Amino-isobutanoate:2-oxoglutarate aminotransferase (EC 2.6.1.22), no gene assigned.
- ATP + Propionyl-CoA + H2CO3 => ADP + Phosphate + H+ + D-methylmalonyl-CoA in the cytosol. Propanoyl-CoA:carbon-dioxide ligase (ADP-forming) (EC 6.4.1.3), no gene assigned.
- L-methylmalonyl-CoA <=> D-methylmalonyl-CoA in the cytosol. (R)-2-Methyl-3-oxopropanoyl-CoA 2-epimerase (EC 5.1.99.1), no gene assigned.